# Methane metabolism - Staphylococcus aureus subsp. aureus 55/2053
KEGG pathway saua00680
Organism: Staphylococcus aureus subsp. aureus 55/2053 (Prokaryotes > Bacteria > Bacilli > Staphylococcus)
Derived from the reference map by orthology, which does not show that the pathway is active here.
Class: Metabolism > Energy metabolism

Methane is metabolized principally by methanotrophs and methanogens in the global carbon cycle. Methanotrophs consume methane as the only source of carbon, while methanogens produce methane as a metabolic byproduct. Methylotrophs, which are microorganisms that can obtain energy for growth by oxidizing one-carbon compounds, such as methanol and methane, are situated between methanotrophs and methanogens. Methanogens can obtain energy for growth by converting a limited number of substrates to methane under anaerobic conditions. Three types of methanogenic pathways are known: CO2 to methane, methanol to methane, and acetate to methane. Methanogens use 2-mercaptoethanesulfonate (CoM; coenzyme M) as the terminal methyl carrier in methanogenesis and have four enzymes for CoM biosynthesis. Coenzyme B-Coenzyme M heterodisulfide reductase (Hdr), requiring for the final reaction steps of methanogenic pathway, is divided into two types: cytoplasmic HdrABC in most methanogens and membrane-bound HdrED in Methanosarcina species. In methanotrophs and methyltrophs methane is oxidized to form formaldehyde, which is at the diverging point for further oxidation to CO2 for energy source and assimilation for biosynthesis. There are three pathways that convert formaldehyde to C2 or C3 compounds: serine pathway, ribulose monophosphate pathway, and xylulose monophosphate pathway. The first two pathways are found in prokaryotes and the third is found in yeast. As a special case of methylotrophs, various amines can be used as carbon sources in trimethylamine metabolism.

## Formaldehyde assimilation, ribulose monophosphate pathway (module M00345, complete in this genome)
Step 1: D-Ribulose 5-phosphate + Formaldehyde <=> D-arabino-Hex-3-ulose 6-phosphate (R05338, EC 4.1.2.43). Catalysed by 3-hexulose-6-phosphate synthase: SAAG_00991.
Step 2: D-arabino-Hex-3-ulose 6-phosphate <=> D-Fructose 6-phosphate (R05339, EC 5.3.1.27). Catalysed by 6-phospho-3-hexuloisomerase: SAAG_00992.
Step 3: D-Fructose 6-phosphate => D-Fructose 1,6-bisphosphate. ATP + D-Fructose 6-phosphate <=> ADP + D-Fructose 1,6-bisphosphate (R00756, EC 2.7.1.11). Catalysed by 6-phosphofructokinase 1: SAAG_01602.
Step 4: D-Fructose 1,6-bisphosphate <=> D-Glyceraldehyde 3-phosphate. D-Fructose 1,6-bisphosphate <=> Glycerone phosphate + D-Glyceraldehyde 3-phosphate (R01068, EC 4.1.2.13). Catalysed by fructose-bisphosphate aldolase, class I: SAAG_00424; fructose-bisphosphate aldolase, class II: SAAG_02339.

## Further reactions
- Glycine => L-Serine. 5,10-Methylenetetrahydrofolate + Glycine + H2O <=> Tetrahydrofolate + L-Serine (R00945, EC 2.1.2.1). Catalysed by glycine hydroxymethyltransferase: SAAG_02326.
- 2-Phospho-D-glycerate <=> Phosphoenolpyruvate. 2-Phospho-D-glycerate <=> Phosphoenolpyruvate + H2O (R00658, EC 4.2.1.11). Catalysed by enolase 1/2/3: SAAG_01201.
- Acetate <=> Acetyl phosphate. ATP + Acetate <=> ADP + Acetyl phosphate (R00315, EC 2.7.2.1). Catalysed by acetate kinase: SAAG_01614.
- Acetyl phosphate <=> Acetyl-CoA. Acetyl-CoA + Orthophosphate <=> CoA + Acetyl phosphate (R00230, EC 2.3.1.8). Catalysed by phosphate acetyltransferase: SAAG_01010.
- Acetate <=> Acetyl-CoA. ATP + Acetate + CoA <=> AMP + Diphosphate + Acetyl-CoA (R00235, EC 6.2.1.1). Catalysed by acetyl-CoA synthetase: SAAG_00427, SAAG_01635.
- D-Fructose 1,6-bisphosphate => D-Fructose 6-phosphate. D-Fructose 1,6-bisphosphate + H2O <=> D-Fructose 6-phosphate + Orthophosphate (R00762, EC 3.1.3.11). Catalysed by fructose-1,6-bisphosphatase III: SAAG_00339.
- 3-Phospho-D-glycerate => 3-Phosphonooxypyruvate. 3-Phospho-D-glycerate + NAD+ <=> 3-Phosphonooxypyruvate + NADH + H+ (R01513, EC 1.1.1.95). Catalysed by D-3-phosphoglycerate dehydrogenase / 2-oxoglutarate reductase: SAAG_01626.
- L-Serine => 5,10-Methylenetetrahydromethanopterin. L-Serine + 5,6,7,8-Tetrahydromethanopterin <=> 5,10-Methylenetetrahydromethanopterin + Glycine + H2O (R09099, EC 2.1.2.1). Catalysed by glycine hydroxymethyltransferase: SAAG_02326.
- 2-Phospho-D-glycerate <=> 3-Phospho-D-glycerate (R01518, EC 5.4.2.11, 5.4.2.12). Catalysed by 2,3-bisphosphoglycerate-dependent phosphoglycerate mutase: SAAG_00243, SAAG_00863; 2,3-bisphosphoglycerate-independent phosphoglycerate mutase: SAAG_01200.
- Formate => CO2. Formate + NAD+ <=> H+ + CO2 + NADH (R00519, EC 1.17.1.9). Catalysed by formate dehydrogenase: SAAG_00659; formate dehydrogenase major subunit: SAAG_00136.

## Compounds on the reference map, across all species
CO2; Pyruvate; Acetyl-CoA; Acetate; Oxaloacetate; Glycine; Glyoxylate; Formate; L-Serine; Formaldehyde; Phosphoenolpyruvate; L-Tyrosine; D-Fructose 6-phosphate; Tetrahydrofolate; Glycerone phosphate; D-Glyceraldehyde 3-phosphate; Methanol; 5,10-Methylenetetrahydrofolate; (S)-Malate; Hydroxypyruvate; Glycerone; 3-Phospho-D-glycerate; D-Ribulose 5-phosphate; Methylamine; Acetyl phosphate; D-Xylulose 5-phosphate; CO; D-Glycerate; 2-Oxoadipate; D-Fructose 1,6-bisphosphate; Tyramine; Dimethylamine; Trimethylamine; Sulfoacetaldehyde; 2-Phospho-D-glycerate; Methanofuran; Coenzyme F420; Formylmethanofuran; O-Phospho-L-serine; S-Formylglutathione; N-Methyl-L-glutamate; Reduced coenzyme F420; Trimethylamine N-oxide; 5,6,7,8-Tetrahydromethanopterin; 5-Formyl-5,6,7,8-tetrahydromethanopterin; Methane; 3-Phosphonooxypyruvate; Coenzyme M; 2-(Methylthio)ethanesulfonate; 5,10-Methenyltetrahydromethanopterin; L-Malyl-CoA; 5,10-Methylenetetrahydromethanopterin; 5-Methyl-5,6,7,8-tetrahydromethanopterin; Coenzyme B; 5-Amino-6-(1-D-ribitylamino)uracil; Coenzyme M 7-mercaptoheptanoylthreonine-phosphate heterodisulfide; 3-Sulfopyruvate; D-arabino-Hex-3-ulose 6-phosphate; (2R)-O-Phospho-3-sulfolactate; (2R)-3-Sulfolactate; S-(Hydroxymethyl)glutathione; (R)-(Homo)2-citrate; 2-Oxopimelate; 2-Oxosuberate; 7-Oxoheptanoic acid; 7-Mercaptoheptanoic acid; 7-Mercaptoheptanoylthreonine; (-)-threo-Iso(homo)2-citrate; (R)-(Homo)3-citrate; (-)-threo-Iso(homo)3-citrate; 5-Methyl-H4SPT; Tetrahydrosarcinapterin; Coenzyme F420-3; Coenzyme F420-1; Coenzyme F420-0; 7,8-Didemethyl-8-hydroxy-5-deazariboflavin; (2S)-Lactyl-2-diphospho-5'-guanosine; (2S)-2-Phospholactate; cis-(Homo)2-aconitate; cis-(Homo)3-aconitate; gamma-Glutamyltyramine; (5-Formylfuran-3-yl)methyl phosphate; [5-(Aminomethyl)furan-3-yl]methyl phosphate; [5-(Aminomethyl)furan-3-yl]methyl diphosphate; (4-{4-[2-(gamma-L-Glutamylamino)ethyl]phenoxymethyl}furan-2-yl)methanamine; 5-Amino-5-(4-hydroxybenzyl)-6-(D-ribitylimino)-5,6-dihydrouracil; Dehydro coenzyme F420-0; Enolpyruvoyl-2-diphospho-5'-guanosine

## Modules complete in this genome
- Formaldehyde assimilation, ribulose monophosphate pathway (M00345)

## Related pathways
- Glycolysis / Gluconeogenesis; Pentose phosphate pathway; Glycine, serine and threonine metabolism; Lysine biosynthesis; Glyoxylate and dicarboxylate metabolism; Other carbon fixation pathways; Riboflavin metabolism; Folate biosynthesis; Nitrogen metabolism; Sulfur metabolism
